Cardiolipin Biosynthesis CL(a-13:0/14:0/21:0/21:0) (SMP0675301)

Organism: Rattus norvegicus
Category: Metabolite Pathway / Metabolic
Propagated by homology from SMP0230662

Summary:
Cardiolipin (CL) is an important component of the inner mitochondrial membrane where it constitutes about 20% of the total lipid composition. It is essential for the optimal function of numerous enzymes that are involved in mitochondrial energy metabolism (Wikipedia). Cardiolipin biosynthesis occurs mainly in the mitochondria, but there also exists an alternative synthesis route for CDP-diacylglycerol that takes place in the endoplasmic reticulum. This second route may supplement this pathway. All membrane-localized enzymes are coloured dark green in the image. First, dihydroxyacetone phosphate (or glycerone phosphate) from glycolysis is used by the cytosolic enzyme glycerol-3-phosphate dehydrogenase [NAD(+)] to synthesize sn-glycerol 3-phosphate. Second, the mitochondrial outer membrane enzyme glycerol-3-phosphate acyltransferase esterifies an acyl-group to the sn-1 position of sn-glycerol 3-phosphate to form 1-acyl-sn-glycerol 3-phosphate (lysophosphatidic acid or LPA). Third, the enzyme 1-acyl-sn-glycerol-3-phosphate acyltransferase converts LPA into phosphatidic acid (PA or 1,2-diacyl-sn-glycerol 3-phosphate) by esterifying an acyl-group to the sn-2 position of the glycerol backbone. PA is then transferred to the inner mitochondrial membrane to continue cardiolipin synthesis. Fourth, magnesium-dependent phosphatidate cytidylyltransferase catalyzes the conversion of PA into CDP-diacylglycerol. Fifth, CDP-diacylglycerol--glycerol-3-phosphate 3-phosphatidyltransferase synthesizes phosphatidylglycerophosphate (PGP). Sixth, phosphatidylglycerophosphatase and protein-tyrosine phosphatase dephosphorylates PGP to form phosphatidylglycerol (PG). Last, cardiolipin synthase catalyzes the synthesis of cardiolipin by transferring a phosphatidyl group from a second CDP-diacylglycerol to PG. It requires a divalent metal cation cofactor.

References:
PMID 15057822, PMID 22673903, PMID 15489334, PMID 15632090